AGORA2 Cutibacterium acnes FZ1 2 0: Unassigned
Organism: Cutibacterium acnes FZ1 2 0
5 reactions and 22 genes.

1. Propanoate:CoA ligase (AMP-forming) irreversible
   ATP + proton + Propionate → Propinol adenylate + Diphosphate  (cytosol)
   Genes: TIA1EST31_RS06615 or TIA1EST31_RS06610 or TIA1EST31_RS12115

2. Propinol Adenylate:Coa Ligase (AMP-Forming) Ec:6.2.1.17 Ec:6.2.1.1
   Propinol adenylate + Coenzyme A ⇌ AMP + proton + Propanoyl-CoA  (cytosol)
   Genes: TIA1EST31_RS12115 or TIA1EST31_RS06615 or TIA1EST31_RS06610

3. ATP:(R)-Glycerate 3-Phosphotransferase Ec:2.7.1.31
   ATP + D-glycerate → 3-Phospho-D-glycerate + ADP + proton  (cytosol)
   Genes: (TIA1EST31_RS06835 or TIA1EST31_RS10610 or TIA1EST31_RS0111190 or TIA1EST31_RS06790 or TIA1EST31_RS0111250 or TIA1EST31_RS12860 or TIA1EST31_RS06505 or WP_002551298.1 or TIA1EST31_RS0111630 or TIA1EST31_RS09680 or TIA1EST31_RS03125 or TIA1EST31_RS06795 or TIA1EST31_RS05030 or TIA1EST31_RS05705 or TIA1EST31_RS11750 or TIA1EST31_RS11875) or (WP_002520548.1 or TIA1EST31_RS05080)

4. Isocitrate:NADP+ Oxidoreductase (Decarboxylating) Ec:1.1.1.42
   Isocitrate + Nicotinamide adenine dinucleotide phosphate ⇌ oxalatosuccinate(3-) + proton + Nicotinamide adenine dinucleotide phosphate - reduced  (cytosol)
   Genes: TIA1EST31_RS02775

5. Oxalosuccinate:NADP+ Oxidoreductase (Decarboxylating) Ec:1.1.1.42
   oxalatosuccinate(3-) + proton → 2-Oxoglutarate + Carbon dioxide  (cytosol)
   Genes: TIA1EST31_RS02775